Ubiquinone and other terpenoid-quinone biosynthesis in Salmonella enterica subsp enterica serovar Enteritidis str 81 2625
Subsystem of AGORA2 Salmonella enterica subsp enterica serovar Enteritidis str 81 2625, a genome-scale metabolic model of Salmonella enterica subsp enterica serovar Enteritidis str 81 2625, version 2.01. It holds 24 reactions and 18 genes.

- 2-Octaprenyl-3-methyl-6-methoxy-1,4-benzoquinone + NADPH + O2 → H2O + NADP+ + 2-Octaprenyl-3-methyl-5-hydroxy-6-methoxy-1,4-benzoquinone in the cytosol. oxidoreductase (EC 1.14.13.-), encoded by 1079475.3.2121_16.peg.
- S-Adenosyl-L-methionine + 2-Octaprenyl-3-methyl-5-hydroxy-6-methoxy-1,4-benzoquinone ⇌ S-Adenosyl-L-homocysteine + Ubiquinone-8 in the cytosol. 3-demethylubiquinone-9 3-o-methyltransferase (EC 2.1.1.64), encoded by 1079475.3.1199_11.peg or 1079475.3.1199_11.peg or 1079475.3.2160_11.peg or 1079475.3.2160_11.peg.
- 2-Demethylmenaquinone 8 + S-Adenosyl-L-methionine ⇌ S-Adenosyl-L-homocysteine + H+ + Menaquinone 8 in the cytosol. S-adenosylmethione:2-demthylmenaquinone methyltransferase (menaquinone 8), encoded by 1079475.3.2690.peg.
- 2-Demethylmenaquinol 8 + S-Adenosyl-L-methionine → S-Adenosyl-L-homocysteine + H+ + Menaquinol 8 in the cytosol. S-adenosylmethione:2-demthylmenaquinole methyltransferase (menaquinone 8) (EC 2.1.1.163), no gene assigned.
- chorismate → 4-hydroxybenzoate + Pyruvate in the cytosol. Chorismate pyruvate lyase (EC 4.1.3.40), encoded by 1079475.3.2586_1.peg.
- 4-hydroxybenzoate + all-trans-Octaprenyl diphosphate → 3-Octaprenyl-4-hydroxybenzoate + Diphosphate in the cytosol. Hydroxybenzoate octaprenyltransferase (EC 2.5.1.39), encoded by 1079475.3.2585_4.peg.
- 3-Octaprenyl-4-hydroxybenzoate + H+ → 2-Octaprenylphenol + CO2 in the cytosol. Octaprenyl-hydroxybenzoate decarboxylase (EC 4.1.1.-), encoded by 1079475.3.2698_6.peg.
- 2-Octaprenylphenol + H+ + NADPH + O2 → 2-Octaprenyl-6-hydroxyphenol + H2O + NADP+ in the cytosol. R04987 (EC 1.14.13.-), encoded by 1079475.3.3412.peg.
- 2-Octaprenyl-6-hydroxyphenol + S-Adenosyl-L-methionine → 2-Octaprenyl-6-methoxyphenol + S-Adenosyl-L-homocysteine + H+ in the cytosol. 2-octaprenyl-6-hydroxyphenol methylase (EC 2.1.1.222, 2.1.1.64), encoded by 1079475.3.1199_11.peg or 1079475.3.1199_11.peg or 1079475.3.2160_11.peg or 1079475.3.2160_11.peg.
- 2-Octaprenyl-6-methoxyphenol + O2 → 2-Octaprenyl-6-methoxy-1,4-benzoquinone + H2O in the cytosol. 2-octaprenyl-6-methoxyphenol hydroxylase (EC 1.14.13.-), encoded by 1079475.3.3413.peg.
- 2-Octaprenyl-6-methoxyphenol + 2 ATP + 3 H2O + NAD+ → 2-Octaprenyl-6-methoxy-1,4-benzoquinol + 2 ADP + 3 H+ + NADH + 2 phosphate in the cytosol. 2-octaprenyl-6-methoxyphenol hydroxylase (anaerobic) (EC 1.14.13.-), no gene assigned.
- 2-Octaprenyl-6-methoxy-1,4-benzoquinol + S-Adenosyl-L-methionine → 2-Octaprenyl-3-methyl-6-methoxy- 1,4-benzoquinol + S-Adenosyl-L-homocysteine + H+ in the cytosol. 2-Octaprenyl-6-methoxy-benzoquinol methylase (EC 2.1.1.201), no gene assigned.
- 2-Octaprenyl-3-methyl-6-methoxy- 1,4-benzoquinol + 2 ATP + 3 H2O + NAD+ → 2-Octaprenyl-3-methyl-5-hydroxy-6-methoxy-1,4-benzoquinol + 2 ADP + 3 H+ + NADH + 2 phosphate in the cytosol. 2-Octaprenyl-3-methyl-6-methoxy-1,4-benzoquinol hydroxylase (anaerobic) (EC 1.14.13.-), no gene assigned.
- 2-Octaprenyl-3-methyl-5-hydroxy-6-methoxy-1,4-benzoquinol + S-Adenosyl-L-methionine → S-Adenosyl-L-homocysteine + H+ + Ubiquinol-8 in the cytosol. 3-Dimethylubiquinonol 3-methyltransferase (EC 2.1.1.64), no gene assigned.
- 2-Octaprenylphenol + 2 ATP + 3 H2O + NAD+ → 2-Octaprenyl-6-hydroxyphenol + 2 ADP + 3 H+ + NADH + 2 phosphate in the cytosol. 2-Octaprenylphenol hydroxylase (anaerobic), no gene assigned.
- chorismate ⇌ Isochorismate in the cytosol. isochorismate synthase (EC 5.4.99.6), encoded by 1079475.3.2195.peg.
- 2-Oxoglutarate + H+ + Isochorismate → 2-Succinyl-5-enolpyruvyl-6-hydroxy-3-cyclohexene-1-carboxylate + CO2 in the cytosol. 2-succinyl-5-enolpyruvyl-6-hydroxy-3-cyclohexene-1-carboxylic-acid synthase (EC 2.2.1.9), encoded by 1079475.3.2194.peg.
- 2-Succinyl-5-enolpyruvyl-6-hydroxy-3-cyclohexene-1-carboxylate → 2-Succinyl-6-hydroxy-2,4-cyclohexadiene-1-carboxylate + Pyruvate in the cytosol. 2-succinyl-6-hydroxy-2,4-cyclohexadiene-1-carboxylate synthase (EC 4.2.99.20), encoded by 1079475.3.2193.peg.
- 2-Succinyl-6-hydroxy-2,4-cyclohexadiene-1-carboxylate → H2O + o-Succinylbenzoate in the cytosol. O-succinylbenzoate-CoA synthase (EC 4.2.1.-), encoded by 1079475.3.2191.peg.
- ATP + CoA + o-Succinylbenzoate → AMP + Diphosphate + O-Succinylbenzoyl-CoA in the cytosol. o-succinylbenzoate-CoA ligase (EC 6.2.1.26), encoded by 1079475.3.2190.peg.
- H+ + O-Succinylbenzoyl-CoA → 1,4-Dihydroxy-2-naphthoyl-CoA + H2O in the cytosol. 1,4-dihydroxy-2-naphthoyl-CoA synthase, encoded by SEEE2625_RS34820.
- 1,4-Dihydroxy-2-naphthoyl-CoA + H2O → CoA + 1,4-Dihydroxy-2-naphthoate + H+ in the cytosol. 1,4-dihydroxy-2-naphthoyl-CoA hydrolase, encoded by 1079475.3.3813.peg.
- 1,4-Dihydroxy-2-naphthoate + all-trans-Octaprenyl diphosphate → 2-Demethylmenaquinone 8 + CO2 + H+ + Diphosphate in the cytosol. 1,4-dihydroxy-2-naphthoate octaprenyltransferase, encoded by 1079475.3.439.peg.
- O-Succinylbenzoyl-CoA → CoA + 1,4-Dihydroxy-2-naphthoate in the cytosol. naphthoate synthase (EC 4.1.3.36), encoded by 1079475.3.2192.peg.

Genes: 1079475.3.2121_16.peg, 1079475.3.3413.peg, 1079475.3.2690.peg, 1079475.3.2586_1.peg, 1079475.3.439.peg, SEEE2625_RS34820, 1079475.3.1199_11.peg, 1079475.3.2160_11.peg, 1079475.3.2585_4.peg, 1079475.3.2195.peg, 1079475.3.3813.peg, 1079475.3.3412.peg, 1079475.3.2192.peg, 1079475.3.2698_6.peg, 1079475.3.2194.peg, 1079475.3.2193.peg, 1079475.3.2190.peg, 1079475.3.2191.peg